2021361.5 (emmamglass/Gardnerella_Pangenome): Valine, leucine and isoleucine biosynthesis
Organism: Bifidobacteriaceae bacterium NR017
4 reactions and 3 genes.
The model file names no subsystems; reactions are grouped by the subsystem or pathway that their identifiers have in BiGG, VMH, KEGG or MetaCyc, so a group may be only a fragment of its pathway.
Gene identifiers with a prefix, such as gva:HMPREF0424_1311, appear to be sequence matches in KEGG and can belong to other species.

1. Valine--Pyruvate Aminotransferase (rxn29946_c), EC 2.6.1.66
   L-Valine + Pyruvate ⇌ 3-Methyl-2-oxobutanoate + L-Alanine  (cytosol)
   Genes: gva:HMPREF0424_1311 or gva:HMPREF0424_0819

2. Acetolactate Synthase (rxn27667_c), EC 2.2.1.6
   Pyruvate + H+ + 2-Oxobutyrate ⇌ CO2 + 2-Aceto-2-hydroxybutanoate  (cytosol)
   Genes: gva:HMPREF0424_1043

3. (S)-2-acetolactate pyruvate-lyase (carboxylating) (rxn30334_c), EC 2.2.1.6, 4.1.3.18
   2 Pyruvate + H+ → CO2 + (2S)-2-hydroxy-2-methyl-3-oxobutanoate  (cytosol)
   Genes: gva:HMPREF0424_1043

4. (S)-2-Acetolactate methylmutase (rxn32500_c), EC 1.1.1.86, 5.4.99.3
   (2S)-2-hydroxy-2-methyl-3-oxobutanoate ⇌ 2-Oxo-3-hydroxyisovalerate  (cytosol)